A KEGG organism pathway
Organism: Microbacterium galbinum (Prokaryotes > Bacteria > Actinomycetota > Microbacterium)
The steps and any description are KEGG's general ones. This genome's genes are matched to them by orthology.
Only part of this genome's gene assignments is listed here. (part 1 of 2)

## Reaction sequence 1
1) beta-D-Glucose 6-phosphate <=> D-Glucono-1,5-lactone 6-phosphate. beta-D-Glucose 6-phosphate + NADP+ <=> D-Glucono-1,5-lactone 6-phosphate + NADPH + H+ (R02736, EC 1.1.1.363, 1.1.1.49). Catalysed by glucose-6-phosphate 1-dehydrogenase: zwf (KV396_15805). Alternatively: beta-D-Glucose 6-phosphate + NAD+ <=> D-Glucono-1,5-lactone 6-phosphate + NADH + H+ (R10907, EC 1.1.1.363). Catalysed by glucose-6-phosphate 1-dehydrogenase: zwf.
2) D-Glucono-1,5-lactone 6-phosphate <=> 6-Phospho-D-gluconate. D-Glucono-1,5-lactone 6-phosphate + H2O <=> 6-Phospho-D-gluconate (R02035, EC 3.1.1.31). Catalysed by 6-phosphogluconolactonase: pgl (KV396_15815).
3) 6-Phospho-D-gluconate <=> D-Ribulose 5-phosphate. 6-Phospho-D-gluconate + NADP+ <=> D-Ribulose 5-phosphate + CO2 + NADPH + H+ (R01528, EC 1.1.1.44). Catalysed by 6-phosphogluconate dehydrogenase: gndA (KV396_01185). Alternatively: 6-Phospho-D-gluconate + NAD+ <=> D-Ribulose 5-phosphate + CO2 + NADH + H+ (R10221, EC 1.1.1.343). Catalysed by 6-phosphogluconate dehydrogenase: gndA.
4) D-Ribulose 5-phosphate <=> D-Xylulose 5-phosphate (R01529, EC 5.1.3.1). Catalysed by ribulose-phosphate 3-epimerase: rpe (KV396_14605).
5) From the product of step 3: D-Ribulose 5-phosphate <=> D-Ribose 5-phosphate. D-Ribose 5-phosphate <=> D-Ribulose 5-phosphate (R01056, EC 5.3.1.6). Catalysed by ribose 5-phosphate isomerase B: KV396_06215, KV396_14145.
6) D-Ribose 5-phosphate + D-Xylulose 5-phosphate <=> Sedoheptulose 7-phosphate + D-Glyceraldehyde 3-phosphate. Sedoheptulose 7-phosphate + D-Glyceraldehyde 3-phosphate <=> D-Ribose 5-phosphate + D-Xylulose 5-phosphate (R01641, EC 2.2.1.1). Catalysed by transketolase: tkt (KV396_15790).
7) Sedoheptulose 7-phosphate + D-Glyceraldehyde 3-phosphate <=> D-Erythrose 4-phosphate + D-Fructose 6-phosphate (R08575, EC 2.2.1.2). Catalysed by transaldolase: tal (KV396_15795).
8) D-Erythrose 4-phosphate + D-Xylulose 5-phosphate <=> D-Fructose 6-phosphate + D-Glyceraldehyde 3-phosphate. D-Fructose 6-phosphate + D-Glyceraldehyde 3-phosphate <=> D-Erythrose 4-phosphate + D-Xylulose 5-phosphate (R01067, EC 2.2.1.1). Catalysed by transketolase: tkt.
9) D-Fructose 6-phosphate <=> alpha-D-Glucose 6-phosphate. alpha-D-Glucose 6-phosphate <=> D-Fructose 6-phosphate (R13199, EC 5.3.1.9). Catalysed by glucose-6-phosphate isomerase: KV396_15800; glucose-6-phosphate isomerase, archaeal: KV396_04360.
10) alpha-D-Glucose 6-phosphate <=> beta-D-Glucose 6-phosphate (R02739, EC 5.3.1.9). Catalysed by glucose-6-phosphate isomerase: KV396_15800; glucose-6-phosphate isomerase, archaeal: KV396_04360.

## Reaction sequence 2 (genes listed for only part of it)
1) Oxaloacetate + Propanoyl-CoA <=> 2-Methylcitrate. 2-Methylcitrate + CoA <=> Propanoyl-CoA + Oxaloacetate + H2O (R00931, EC 2.3.3.5). Catalysed by 2-methylcitrate synthase: KV396_04325.
2) 2-Methylcitrate <=> 2-Methyl-trans-aconitate. Reaction R11263.
3) 2-Methyl-trans-aconitate <=> (Z)-But-2-ene-1,2,3-tricarboxylate. Reaction R11264.
* Alternative to steps 2-3: 2-Methylcitrate <=> (Z)-But-2-ene-1,2,3-tricarboxylate. 2-Methylcitrate <=> (Z)-But-2-ene-1,2,3-tricarboxylate + H2O (R04424, EC 4.2.1.79). Catalysed by 2-methylcitrate dehydratase: KV396_04335.
4) (Z)-But-2-ene-1,2,3-tricarboxylate <=> (2S,3R)-3-Hydroxybutane-1,2,3-tricarboxylate. (2S,3R)-3-Hydroxybutane-1,2,3-tricarboxylate <=> (Z)-But-2-ene-1,2,3-tricarboxylate + H2O (R04425, EC 4.2.1.99). Catalysed by aconitate hydratase A / 2-methylisocitrate dehydratase: KV396_15160.
5) (2S,3R)-3-Hydroxybutane-1,2,3-tricarboxylate <=> Succinate. (2S,3R)-3-Hydroxybutane-1,2,3-tricarboxylate <=> Pyruvate + Succinate (R00409, EC 4.1.3.30). Catalysed by isocitrate/methylisocitrate lyase: aceA (KV396_02615); methylisocitrate lyase: prpB (KV396_04330).
6) Succinate <=> Fumarate. Quinone + Succinate <=> Hydroquinone + Fumarate (R02164, EC 1.3.5.1). Catalysed by succinate dehydrogenase flavoprotein subunit: sdhA (KV396_01135), KV396_09885; succinate dehydrogenase iron-sulfur subunit: KV396_01140; succinate dehydrogenase cytochrome b subunit: sdhC (KV396_01125).
7) Fumarate <=> (S)-Malate. (S)-Malate <=> Fumarate + H2O (R01082, EC 4.2.1.2). Catalysed by fumarate hydratase, class II: KV396_11690.
8) (S)-Malate <=> Oxaloacetate. (S)-Malate + NAD+ <=> Oxaloacetate + NADH + H+ (R00342, EC 1.1.1.37). Catalysed by malate dehydrogenase: KV396_09210. Alternatively: (S)-Malate + Quinone <=> Oxaloacetate + Hydroquinone (R00361, EC 1.1.5.4). Catalysed by malate dehydrogenase (quinone): KV396_02305.

## Reaction sequence 3
1) D-Ribulose 5-phosphate + Formaldehyde <=> D-arabino-Hex-3-ulose 6-phosphate (R05338, EC 4.1.2.43). Catalysed by 3-hexulose-6-phosphate synthase: KV396_03535.
2) D-arabino-Hex-3-ulose 6-phosphate <=> D-Fructose 6-phosphate (R05339, EC 5.3.1.27). Catalysed by 6-phospho-3-hexuloisomerase: hxlB (KV396_03530).
3) D-Fructose 6-phosphate <=> D-Fructose 1,6-bisphosphate. ATP + D-Fructose 6-phosphate <=> ADP + D-Fructose 1,6-bisphosphate (R00756, EC 2.7.1.11). Catalysed by ATP-dependent phosphofructokinase / diphosphate-dependent phosphofructokinase: KV396_13085.
4) D-Fructose 1,6-bisphosphate <=> D-Glyceraldehyde 3-phosphate. D-Fructose 1,6-bisphosphate <=> Glycerone phosphate + D-Glyceraldehyde 3-phosphate (R01068, EC 4.1.2.13). Catalysed by fructose-bisphosphate aldolase, class II: KV396_10880, fbaA (KV396_11730).

## Reaction sequence 4
1) Acetyl-CoA <=> Acetyl phosphate. Acetyl-CoA + Orthophosphate <=> CoA + Acetyl phosphate (R00230, EC 2.3.1.8). Catalysed by phosphate acetyltransferase: pta (KV396_02350).
2) Acetyl phosphate <=> Acetate. ATP + Acetate <=> ADP + Acetyl phosphate (R00315, EC 2.7.2.1). Catalysed by acetate kinase: KV396_02345.

## Reaction sequence 5 (genes listed for only part of it)
1) CO2 + D-Ribulose 1,5-bisphosphate <=> 3-Phospho-D-glycerate. Reaction R00024.
2) 3-Phospho-D-glycerate <=> 3-Phospho-D-glyceroyl phosphate. ATP + 3-Phospho-D-glycerate <=> ADP + 3-Phospho-D-glyceroyl phosphate (R01512, EC 2.7.2.3). Catalysed by phosphoglycerate kinase: KV396_16455.
3) 3-Phospho-D-glyceroyl phosphate <=> D-Glyceraldehyde 3-phosphate. D-Glyceraldehyde 3-phosphate + Orthophosphate + NAD+ <=> 3-Phospho-D-glyceroyl phosphate + NADH + H+ (R01061, EC 1.2.1.12). Catalysed by glyceraldehyde 3-phosphate dehydrogenase (phosphorylating): gap (KV396_16460).
4) D-Glyceraldehyde 3-phosphate <=> Glycerone phosphate (R01015, EC 5.3.1.1). Catalysed by triosephosphate isomerase (TIM): tpiA (KV396_16450).
5) D-Glyceraldehyde 3-phosphate + Glycerone phosphate <=> D-Fructose 1,6-bisphosphate. Reaction R01068 (KV396_10880, fbaA), as in step 4 of reaction sequence 3.
6) D-Fructose 1,6-bisphosphate <=> D-Fructose 6-phosphate. D-Fructose 1,6-bisphosphate + H2O <=> D-Fructose 6-phosphate + Orthophosphate (R00762, EC 3.1.3.11). Catalysed by fructose-1,6-bisphosphatase II: glpX (KV396_11735).
7) D-Fructose 6-phosphate + D-Glyceraldehyde 3-phosphate <=> D-Erythrose 4-phosphate + D-Xylulose 5-phosphate. Reaction R01067 (tkt), as in step 8 of reaction sequence 1.
8) D-Erythrose 4-phosphate + Glycerone phosphate <=> Sedoheptulose 1,7-bisphosphate. Sedoheptulose 1,7-bisphosphate <=> Glycerone phosphate + D-Erythrose 4-phosphate (R01829, EC 4.1.2.13). Catalysed by fructose-bisphosphate aldolase, class II: KV396_10880, fbaA.
9) From the product of step 7: D-Erythrose 4-phosphate + D-Fructose 6-phosphate <=> Sedoheptulose 7-phosphate + D-Glyceraldehyde 3-phosphate. Reaction R08575 (tal), as in step 7 of reaction sequence 1.
10) From the product of step 8: Sedoheptulose 1,7-bisphosphate <=> Sedoheptulose 7-phosphate. Reaction R01845.
11) Sedoheptulose 7-phosphate + D-Glyceraldehyde 3-phosphate <=> D-Ribose 5-phosphate + D-Xylulose 5-phosphate. Reaction R01641 (tkt), as in step 6 of reaction sequence 1.
12) D-Ribose 5-phosphate <=> D-Ribulose 5-phosphate. Reaction R01056 (KV396_06215, KV396_14145), as in step 5 of reaction sequence 1.
13) From the product of step 11: D-Xylulose 5-phosphate <=> D-Ribulose 5-phosphate. Reaction R01529 (rpe), as in step 4 of reaction sequence 1.
14) D-Ribulose 5-phosphate <=> D-Ribulose 1,5-bisphosphate. Reaction R01523.

## Reaction sequence 6 (genes listed for only part of it)
1) Acetyl-CoA <=> Pyruvate. Reaction R01196 or R10866.
2) Pyruvate <=> Phosphoenolpyruvate. Reaction R00199 or R00206.
3) Phosphoenolpyruvate <=> Oxaloacetate. Orthophosphate + Oxaloacetate <=> H2O + Phosphoenolpyruvate + CO2 (R00345, EC 4.1.1.31). Catalysed by phosphoenolpyruvate carboxylase: KV396_11520.
* Alternative to steps 2-3: Pyruvate <=> Oxaloacetate. ATP + Pyruvate + HCO3- <=> ADP + Orthophosphate + Oxaloacetate (R00344, EC 6.4.1.1). Catalysed by pyruvate carboxylase: KV396_00040.
4) Oxaloacetate <=> (S)-Malate. Reaction R00342 (KV396_09210), as in step 8 of reaction sequence 2.
5) (S)-Malate <=> Fumarate. Reaction R01082 (KV396_11690), as in step 7 of reaction sequence 2.
6) Fumarate <=> Succinate. Reaction R02164 (sdhA, KV396_09885, KV396_01140, sdhC), as in step 6 of reaction sequence 2.
7) Succinate <=> Succinyl-CoA. ATP + Succinate + CoA <=> ADP + Orthophosphate + Succinyl-CoA (R00405, EC 6.2.1.5). Catalysed by succinyl-CoA synthetase alpha subunit: sucD (KV396_10990); succinyl-CoA synthetase beta subunit: sucC (KV396_10985).
8) Succinyl-CoA <=> 2-Oxoglutarate. Reaction R01197.
9) 2-Oxoglutarate <=> Isocitrate. Isocitrate + NADP+ <=> 2-Oxoglutarate + CO2 + NADPH + H+ (R00267, EC 1.1.1.42). Catalysed by isocitrate dehydrogenase: KV396_11085.
10) Isocitrate <=> cis-Aconitate. Isocitrate <=> cis-Aconitate + H2O (R01900, EC 4.2.1.3). Catalysed by aconitate hydratase A / 2-methylisocitrate dehydratase: KV396_15160.
11) cis-Aconitate <=> Citrate. Citrate <=> cis-Aconitate + H2O (R01325, EC 4.2.1.3). Catalysed by aconitate hydratase A / 2-methylisocitrate dehydratase: KV396_15160.
12) Citrate <=> (3S)-Citryl-CoA. Reaction R01322.
13) (3S)-Citryl-CoA <=> Oxaloacetate + Acetyl-CoA. Reaction R00354.

## Reaction sequence 7 (genes listed for only part of it)
1) Phenylacetic acid <=> Phenylacetyl-CoA. Reaction R02539.
2) Phenylacetyl-CoA <=> 2-(1,2-Epoxy-1,2-dihydrophenyl)acetyl-CoA. Phenylacetyl-CoA + Oxygen + NADPH + H+ <=> 2-(1,2-Epoxy-1,2-dihydrophenyl)acetyl-CoA + H2O + NADP+ (R09838, EC 1.14.13.149). Catalysed by ring-1,2-phenylacetyl-CoA epoxidase subunit PaaA: paaA (KV396_11270); ring-1,2-phenylacetyl-CoA epoxidase subunit PaaB: paaB (KV396_11265); ring-1,2-phenylacetyl-CoA epoxidase subunit PaaC: paaC (KV396_11260); ring-1,2-phenylacetyl-CoA epoxidase subunit PaaD: paaJ (KV396_11255); ring-1,2-phenylacetyl-CoA epoxidase subunit PaaE: paaK (KV396_11250).
3) 2-(1,2-Epoxy-1,2-dihydrophenyl)acetyl-CoA <=> 2-Oxepin-2(3H)-ylideneacetyl-CoA (R09837, EC 5.3.3.18). Catalysed by 2-(1,2-epoxy-1,2-dihydrophenyl)acetyl-CoA isomerase: KV396_10600.
4) 2-Oxepin-2(3H)-ylideneacetyl-CoA <=> 3-Oxo-5,6-dehydrosuberyl-CoA semialdehyde. 2-Oxepin-2(3H)-ylideneacetyl-CoA + H2O <=> 3-Oxo-5,6-dehydrosuberyl-CoA semialdehyde (R09836, EC 3.3.2.12). Catalysed by oxepin-CoA hydrolase / 3-oxo-5,6-dehydrosuberyl-CoA semialdehyde dehydrogenase: paaZ (KV396_11305).
5) 3-Oxo-5,6-dehydrosuberyl-CoA semialdehyde <=> 3-Oxo-5,6-dehydrosuberyl-CoA. 3-Oxo-5,6-dehydrosuberyl-CoA semialdehyde + NADP+ + H2O <=> 3-Oxo-5,6-dehydrosuberyl-CoA + NADPH + H+ (R09820, EC 1.2.1.91). Catalysed by oxepin-CoA hydrolase / 3-oxo-5,6-dehydrosuberyl-CoA semialdehyde dehydrogenase: paaZ.
6) 3-Oxo-5,6-dehydrosuberyl-CoA <=> 5-Carboxy-2-pentenoyl-CoA. 3-Oxo-5,6-dehydrosuberyl-CoA + CoA <=> 5-Carboxy-2-pentenoyl-CoA + Acetyl-CoA (R09839, EC 2.3.1.223). Catalysed by 2-(1,2-epoxy-1,2-dihydrophenyl)acetyl-CoA isomerase: KV396_10600.
7) 5-Carboxy-2-pentenoyl-CoA <=> (3S)-3-Hydroxyadipyl-CoA. 5-Carboxy-2-pentenoyl-CoA + H2O <=> (3S)-3-Hydroxyadipyl-CoA (R06942, EC 4.2.1.17). Catalysed by enoyl-CoA hydratase: KV396_04190.
8) (3S)-3-Hydroxyadipyl-CoA <=> 3-Oxoadipyl-CoA. (3S)-3-Hydroxyadipyl-CoA + NAD+ <=> 3-Oxoadipyl-CoA + NADH + H+ (R06941, EC 1.1.1.157). Catalysed by 3-hydroxybutyryl-CoA dehydrogenase: KV396_13590.
9) 3-Oxoadipyl-CoA <=> Succinyl-CoA. Succinyl-CoA + Acetyl-CoA <=> CoA + 3-Oxoadipyl-CoA (R00829, EC 2.3.1.16). Catalysed by acetyl-CoA acyltransferase: KV396_04220, KV396_15140.

## Reaction sequence 8 (genes listed for only part of it)
1) D-Gluconic acid <=> 2-Dehydro-3-deoxy-D-gluconate. Reaction R01538.
2) 2-Dehydro-3-deoxy-D-gluconate <=> 2-Dehydro-3-deoxy-6-phospho-D-gluconate. ATP + 2-Dehydro-3-deoxy-D-gluconate <=> ADP + 2-Dehydro-3-deoxy-6-phospho-D-gluconate (R01541, EC 2.7.1.45). Catalysed by 2-dehydro-3-deoxygluconokinase: KV396_01630.
3) 2-Dehydro-3-deoxy-6-phospho-D-gluconate <=> D-Glyceraldehyde 3-phosphate + Pyruvate (R05605, EC 4.1.2.14). Catalysed by 2-dehydro-3-deoxyphosphogluconate aldolase / (4S)-4-hydroxy-2-oxoglutarate aldolase: KV396_04550.
4) D-Glyceraldehyde 3-phosphate <=> 3-Phospho-D-glyceroyl phosphate. Reaction R01061 (gap), as in step 3 of reaction sequence 5.
5) 3-Phospho-D-glyceroyl phosphate <=> 3-Phospho-D-glycerate. Reaction R01512 (KV396_16455), as in step 2 of reaction sequence 5.

## Further reactions
* Acetyl-CoA <=> Malonyl-CoA. ATP + Acetyl-CoA + HCO3- <=> ADP + Orthophosphate + Malonyl-CoA (R00742, EC 6.4.1.2). Catalysed by acetyl-CoA/propionyl-CoA/long-chain acyl-CoA carboxylase, biotin carboxylase, biotin carboxyl carrier protein: KV396_01010.
* 3-Hydroxypropionyl-CoA <=> Propenoyl-CoA. 3-Hydroxypropionyl-CoA <=> Propenoyl-CoA + H2O (R03045, EC 4.2.1.17). Catalysed by enoyl-CoA hydratase: KV396_04190.
* Propanoyl-CoA <=> (S)-Methylmalonyl-CoA. ATP + Propanoyl-CoA + HCO3- <=> ADP + Orthophosphate + (S)-Methylmalonyl-CoA (R01859, EC 6.4.1.3). Catalysed by acetyl-CoA/propionyl-CoA/long-chain acyl-CoA carboxylase, biotin carboxylase, biotin carboxyl carrier protein: KV396_01010; propionyl-CoA/long-chain acyl-CoA carboxylase carboxyl transferase subunit: KV396_00965.
* Crotonoyl-CoA <=> (S)-3-Hydroxybutanoyl-CoA. (S)-3-Hydroxybutanoyl-CoA <=> Crotonoyl-CoA + H2O (R03026, EC 4.2.1.17). Catalysed by enoyl-CoA hydratase: KV396_04190.
* Acetoacetyl-CoA <=> Acetyl-CoA. 2 Acetyl-CoA <=> CoA + Acetoacetyl-CoA (R00238, EC 2.3.1.16, 2.3.1.9). Catalysed by acetyl-CoA C-acetyltransferase: KV396_13460; acetyl-CoA acyltransferase: KV396_04220, KV396_15140.
* Oxaloacetate + Acetyl-CoA <=> Citrate. Citrate + CoA <=> Acetyl-CoA + H2O + Oxaloacetate (R00351, EC 2.3.3.1, 2.3.3.5). Catalysed by citrate synthase: KV396_12030; 2-methylcitrate synthase: KV396_04325.
* Isocitrate <=> Oxalosuccinate. Isocitrate + NADP+ <=> Oxalosuccinate + NADPH + H+ (R01899, EC 1.1.1.42). Catalysed by isocitrate dehydrogenase: KV396_11085.
* Oxalosuccinate <=> 2-Oxoglutarate. Oxalosuccinate <=> 2-Oxoglutarate + CO2 (R00268, EC 1.1.1.42). Catalysed by isocitrate dehydrogenase: KV396_11085.
* 2-Oxoglutarate <=> L-Glutamate. L-Glutamate + NADP+ + H2O <=> 2-Oxoglutarate + Ammonia + NADPH + H+ (R00248, EC 1.4.1.13, 1.4.1.4). Catalysed by glutamate dehydrogenase (NADP+): gdhA (KV396_11515); glutamate synthase (NADPH) large chain: gltB (KV396_14550); glutamate synthase (NADPH) small chain: KV396_14545.
* 5-Aminopentanoate <=> 5-Oxopentanoate. 5-Aminopentanoate + 2-Oxoglutarate <=> 5-Oxopentanoate + L-Glutamate (R02274, EC 2.6.1.48). Catalysed by 4-aminobutyrate aminotransferase / (S)-3-amino-2-methylpropionate transaminase / 5-aminovalerate transaminase: gabT (KV396_02595).
* 5-Oxopentanoate <=> Glutarate. 5-Oxopentanoate + NAD+ + H2O <=> Glutarate + NADH + H+ (R02401, EC 1.2.1.20). Catalysed by succinate-semialdehyde dehydrogenase / glutarate-semialdehyde dehydrogenase: KV396_02570, KV396_02575.
* Glutaryl-CoA <=> Crotonoyl-CoA. Glutaryl-CoA + Electron-transferring flavoprotein <=> Crotonoyl-CoA + Reduced electron-transferring flavoprotein + CO2 (R02488, EC 1.3.8.6). Catalysed by glutaryl-CoA dehydrogenase: KV396_10975.
* Glycine <=> L-Serine. 5,10-Methylenetetrahydrofolate + Glycine + H2O <=> Tetrahydrofolate + L-Serine (R00945, EC 2.1.2.1). Catalysed by glycine hydroxymethyltransferase: KV396_11150.
* 2-Phospho-D-glycerate <=> Phosphoenolpyruvate. 2-Phospho-D-glycerate <=> Phosphoenolpyruvate + H2O (R00658, EC 4.2.1.11). Catalysed by enolase 1/2/3: eno (KV396_11585).
* Acetate <=> Acetyl-CoA. ATP + Acetate + CoA <=> AMP + Diphosphate + Acetyl-CoA (R00235, EC 6.2.1.1). Catalysed by acetyl-CoA synthetase: acs (KV396_02245), KV396_05885.
* 10-Formyltetrahydrofolate <=> 5,10-Methenyltetrahydrofolate. 5,10-Methenyltetrahydrofolate + H2O <=> 10-Formyltetrahydrofolate + H+ (R01655, EC 3.5.4.9). Catalysed by methylenetetrahydrofolate dehydrogenase (NADP+) / methenyltetrahydrofolate cyclohydrolase: KV396_11155.
* 5,10-Methenyltetrahydrofolate <=> 5,10-Methylenetetrahydrofolate. 5,10-Methylenetetrahydrofolate + NADP+ <=> 5,10-Methenyltetrahydrofolate + NADPH (R01220, EC 1.5.1.5). Catalysed by methylenetetrahydrofolate dehydrogenase (NADP+) / methenyltetrahydrofolate cyclohydrolase: KV396_11155.
* (2R)-3-Sulfolactate <=> 3-Sulfopyruvate. (2R)-3-Sulfolactate + NAD+ <=> 3-Sulfopyruvate + NADH + H+ (R07136, EC 1.1.1.37). Catalysed by malate dehydrogenase: KV396_09210.
* L-Aspartate <=> 4-Phospho-L-aspartate. ATP + L-Aspartate <=> ADP + 4-Phospho-L-aspartate (R00480, EC 2.7.2.4). Catalysed by aspartate kinase: KV396_02315.
* 4-Phospho-L-aspartate <=> L-Aspartate 4-semialdehyde. L-Aspartate 4-semialdehyde + Orthophosphate + NADP+ <=> 4-Phospho-L-aspartate + NADPH + H+ (R02291, EC 1.2.1.11). Catalysed by aspartate-semialdehyde dehydrogenase: KV396_02310.
* 2-Hydroxy-5-carboxymethylmuconate semialdehyde <=> 5-Carboxymethyl-2-hydroxymuconate. 2-Hydroxy-5-carboxymethylmuconate semialdehyde + NAD+ + H2O <=> 5-Carboxymethyl-2-hydroxymuconate + NADH + H+ (R04418, EC 1.2.1.60). Catalysed by 5-carboxymethyl-2-hydroxymuconic-semialdehyde dehydrogenase: hpaE (KV396_11185).
* L-Ribulose 5-phosphate <=> D-Xylulose 5-phosphate (R05850, EC 5.1.3.4). Catalysed by L-ribulose-5-phosphate 4-epimerase: KV396_05535.
* 3-Oxopropanoate <=> Acetyl-CoA. 3-Oxopropanoate + CoA + NAD+ <=> Acetyl-CoA + CO2 + NADH + H+ (R00705, EC 1.2.1.18, 1.2.1.27). Catalysed by malonate-semialdehyde dehydrogenase (acetylating) / methylmalonate-semialdehyde dehydrogenase: KV396_01655, KV396_04205.

This pathway is Microbial metabolism in diverse environments - Microbacterium galbinum.
KEGG pathway mgab01120
Class: Pathway map
